Folate biosynthesis in Mycolicibacterium iranicum
Subsystem of 912594.4 (emmamglass/ProbioticsAndWomensHealth), a genome-scale metabolic model of Mycolicibacterium iranicum. It holds 14 reactions and 20 genes.
The model file names no subsystems; reactions are grouped by the subsystem or pathway that their identifiers have in BiGG, VMH, KEGG or MetaCyc, so a group may be only a fragment of its pathway.
Identifiers like ccro:CMC5_043940 are KEGG genes, often of other species, which seem to stand in for this genome's matching genes.

1. 6-Lactoyl-5,6,7,8-tetrahydropterin:NADP+ 2'-oxidoreductase, EC 1.1.1.153, 1.1.1.220
   6-Lactoyl-5,6,7,8-tetrahydropterin + NADP <-> 6-Pyruvoyltetrahydropterin + NADPH + H+  (cytosol)
   Genes: ccro:CMC5_043940

2. Aminodeoxychorismate Synthase, EC 2.6.1.85
   L-Glutamine + Chorismate <-> ADC + L-Glutamate  (cytosol)
   Genes: mauu:NCTC10437_04528 or mauu:NCTC10437_00020 or rha:RHA1_ro06665

3. 7,8-dihydrofolate synthetase, EC 6.3.2.12, 6.3.2.17
   ATP + L-Glutamate + Dihydropteroate -> ADP + Phosphate + H+ + Dihydrofolate  (cytosol)
   Genes: mgi:Mflv_2631

4. Aminodeoxychorismate Lyase, EC 4.1.3.38
   ADC -> ABEE + Pyruvate + H+  (cytosol)
   Genes: mgi:Mflv_1639

5. (2-amino-4-hydroxy-7,8-dihydropteridin-6-yl)methyl-diphosphate:4-aminobenzoate 2-amino-4-hydroxydihydropteridine-6-methenyltransferase, EC 2.5.1.15
   ABEE + 2-Amino-4-hydroxy-6-hydroxymethyl-7-8-dihydropteridinediphosphate -> Dihydropteroate + PPi  (cytosol)
   Genes: mgi:Mflv_2186 or mauu:NCTC10437_05127

6. 2-Amino-4-hydroxy-6-hydroxymethyl-7,8-dihydropteridine:4-, EC 2.5.1.15
   ABEE + 6-hydroxymethyl dihydropterin <-> H2O + Dihydropteroate  (cytosol)
   Genes: mgi:Mflv_2186 or mauu:NCTC10437_05127

7. Molybdenum Cofactor Biosynthesis Protein 1, EC 4.1.99.18
   H2O + GTP -> 8-amino-2,12,12-trihydroxy-4,4a,5a,6,9,10,11,11a,12,12a-decahydro-[1,3,2]dioxaphosphinino[4',5':5,6]pyrano[3,2-g]pteridine 2-oxide + PPi + H+  (cytosol)
   Genes: kyr:CVV65_13145 or mtuh:I917_06110 or mgi:Mflv_1705 or kin:AB182_17335

8. Gtp 8,9-Hydrolase, EC 3.5.4.16
   H2O + GTP -> Formamidopyrimidine nucleoside triphosphate + H+  (cytosol)
   Genes: fnf:BSQ88_09570 or mcb:Mycch_4721

9. Formamidopyrimidine Nucleoside Triphosphate Amidohydrolase, EC 3.5.4.16
   H2O + Formamidopyrimidine nucleoside triphosphate <-> 2,5-Diaminopyrimidine nucleoside triphosphate + Formate + H+  (cytosol)
   Genes: fnf:BSQ88_09570 or mcb:Mycch_4721

10. 2,5-Diaminopyrimidine Nucleoside Triphosphate Mutase, EC 3.5.4.16
   2,5-Diaminopyrimidine nucleoside triphosphate <-> 2,5-Diamino-6-(5'-triphosphoryl-3',4'-trihydroxy-2'-oxopentyl)- amino-4-oxopyrimidine  (cytosol)
   Genes: fnf:BSQ88_09570 or mcb:Mycch_4721

11. 2-Amino-4-Hydroxy-6-(Erythro-1,2,3-Trihydroxypropyl) Dihydropteridine Triphosphate Hydrolase, EC 3.5.4.16
   2,5-Diamino-6-(5'-triphosphoryl-3',4'-trihydroxy-2'-oxopentyl)- amino-4-oxopyrimidine -> H2O + 7,8-Dihydroneopterin 3'-triphosphate  (cytosol)
   Genes: fnf:BSQ88_09570 or mcb:Mycch_4721

12. 2-Amino-4-Hydroxy-6-(Erythro-1,2,3-Trihydroxypropyl) Dihydropteridine Triphosphate Phosphohydrolase (Alkaline Optimum), EC 3.1.3.1
   7,8-Dihydroneopterin 3'-triphosphate + 3 H2O -> Dihydroneopterin + 3 Phosphate + 2 H+  (cytosol)
   Genes: axe:P40_20190 or pba:PSEBR_a481 or llm:llmg_1854 or mva:Mvan_1026

13. Dihydroneopterin Aldolase, EC 4.1.2.25
   Dihydroneopterin <-> Glycolaldehyde + 6-hydroxymethyl dihydropterin  (cytosol)
   Genes: mauu:NCTC10437_05126

14. 2-amino-4-hydroxy-6-hydroxymethyldihydropteridine diphosphokinase, EC 2.7.6.3
   6-hydroxymethyl dihydropterin + ATP <-> 2-Amino-4-hydroxy-6-hydroxymethyl-7-8-dihydropteridinediphosphate + AMP + 2 H+  (cytosol)
   Genes: mvq:MYVA_5260